One subsystem of allComparisonData (diCenzo-GC/Tn-Core), a genome-scale metabolic model of an organism or community that the file does not name: 18 reactions and 8 genes.
The model file names no subsystems; reactions are grouped by the subsystem or pathway that their identifiers have in BiGG, VMH, KEGG or MetaCyc, so a group may be only a fragment of its pathway.

1. 3 Hydroxytetradecanoly acyl carrier protein UDP N acetyl, EC 2.3.1.129
   HMA + UDP-N-acetylglucosamine → ACP + UDP-3-O-(beta-hydroxymyristoyl)-N-acetylglucosamine  (cytosol)
   Genes: smc02091
   Note: PROTEIN_ASSOCIATION:lpxA;KEGG_RID:R04567;PROTEIN_CLASS:2.3.1.129

2. UDP-3-O-acetylglucosamine deacetylase, EC 3.5.1.108
   H2O + UDP-3-O-(beta-hydroxymyristoyl)-N-acetylglucosamine ⇌ Acetate + UDP-3-O-(beta-hydroxymyristoyl)-D-glucosamine  (cytosol)
   Genes: smc01875
   Note: PROTEIN_ASSOCIATION:lpxC;KEGG_RID:R04587;PROTEIN_CLASS:3.5.1.-

3. UDP-3-O-(3-hydroxymyristoyl)glucosamine acyltransferase, EC 2.3.1.191
   HMA + UDP-3-O-(beta-hydroxymyristoyl)-D-glucosamine → H+ + ACP + UDP-2,3-bis(3-hydroxytetradecanoyl)glucosamine  (cytosol)
   Genes: smc02093
   Note: PROTEIN_ASSOCIATION:lpxD;KEGG_RID:R04550;PROTEIN_CLASS:2.3.1.-

4. UDP-2,3-bis(3-hydroxytetradecanoyl)-beta-D-glucosamine:2,3-bis-(3-, EC 2.4.1.182
   Lipid X + UDP-2,3-bis(3-hydroxytetradecanoyl)glucosamine ⇌ UDP + Lipid A disaccharide  (cytosol)
   Genes: smc02089
   Note: PROTEIN_ASSOCIATION:lpxB;KEGG_RID:R04606;PROTEIN_CLASS:2.4.1.182

5. ATP:2,3,2',3'-tetrakis(3-hydroxytetradecanoyl)-D-glucosaminyl-beta-, EC 2.7.1.130
   ATP + Lipid A disaccharide ⇌ ADP + Lipid IV(A)  (cytosol)
   Genes: smc00892
   Note: PROTEIN_ASSOCIATION:lpxK;KEGG_RID:R04657;PROTEIN_CLASS:2.7.1.130

6. 3-deoxy-D-manno-octulosonic acid transferase, EC 2.4.99.12
   CMP-KDO + Lipid IV(A) → CMP + KDO-lipid IV(A)  (cytosol)
   Genes: unknown gene
   Note: PROTEIN_ASSOCIATION:Unknown;KEGG_RID:R04658;PROTEIN_CLASS:2.-.-.-

7. 3-deoxy-D-manno-octulosonic acid transferase, EC 2.4.99.13
   CMP-KDO + KDO-lipid IV(A) → CMP + kdo2-lipid iva  (cytosol)
   Genes: unknown gene
   Note: PROTEIN_ASSOCIATION:Unknown;KEGG_RID:R05074;PROTEIN_CLASS:2.-.-.-

8. Endotoxin Synthesis (lauroyl transferase), EC 2.3.1.-, 2.3.1.241
   Dodecanoyl-ACP + kdo2-lipid iva → ACP + Lauroyl-KDO2-lipid IV(A)  (cytosol)
   Genes: smc04268
   Note: PROTEIN_ASSOCIATION:msbB;KEGG_RID:R05146;PROTEIN_CLASS:2.3.1.-

9. Endotoxin Synthesis (myristoyl transferase), EC 2.3.1.-
   Lauroyl-KDO2-lipid IV(A) + Myristoyl-ACP → ACP + kdo2-lipid a  (cytosol)
   Genes: unknown gene
   Note: PROTEIN_ASSOCIATION:Unknown;KEGG_RID:R05075;PROTEIN_CLASS:2.3.1.-

10. UDP-2,3-bis(3-hydroxytetradecanoyl)glucosamine diphosphatase, EC 3.6.1.54
   H2O + UDP-2,3-bis(3-hydroxytetradecanoyl)glucosamine → UMP + Lipid X  (cytosol)
   Genes: unknown gene
   Note: PROTEIN_ASSOCIATION:Unknown;KEGG_RID:R04549;PROTEIN_CLASS:3.6.1.-

11. 2-Dehydro-3-deoxy-D-octonate-8-phosphate, EC 2.5.1.55, 4.1.2.16
   H2O + Phosphoenolpyruvate + D-Arabinose5-phosphate → H+ + Phosphate + 3-Deoxy-D-manno-octulosonate8-phosphate  (cytosol)
   Genes: smc01027
   Note: PROTEIN_ASSOCIATION:kdsA;KEGG_RID:R03254;PROTEIN_CLASS:2.5.1.55

12. 3-Deoxy-D-manno-octulosonate-8-phosphate 8-phosphohydrolase, EC 3.1.3.45
   H2O + 3-Deoxy-D-manno-octulosonate8-phosphate → H+ + Phosphate + KDO  (cytosol)
   Genes: unknown gene
   Note: PROTEIN_ASSOCIATION:Unknown;KEGG_RID:R03350;PROTEIN_CLASS:3.1.3.45

13. CTP:3-deoxy-D-manno-octulosonate cytidylyltransferase, EC 2.7.7.38
   CTP + KDO → PPi + CMP-KDO  (cytosol)
   Genes: smc02898
   Note: PROTEIN_ASSOCIATION:kdsB;KEGG_RID:R03351;PROTEIN_CLASS:2.7.7.38

14. sedoheptulose 7-phosphate isomerase, EC 5.3.1.28
   Sedoheptulose7-phosphate → D-Glycero-D-manno-heptose7-phosphate  (cytosol)
   Genes: unknown gene
   Note: PROTEIN_ASSOCIATION:Unknown;KEGG_RID:R05645;PROTEIN_CLASS:5.-.-.-

15. D-glycero-D-manno-heptose 7-phosphate kinase, EC 2.7.1.167
   ATP + D-Glycero-D-manno-heptose7-phosphate → ADP + D-Glycero-D-manno-heptose1-7-bisphosphate  (cytosol)
   Genes: unknown gene
   Note: PROTEIN_ASSOCIATION:Unknown;KEGG_RID:R05646;PROTEIN_CLASS:2.7.-.-

16. D-glycero-D-manno-heptose 1,7-bisphosphate phosphatase, EC 3.1.3.82
   H2O + D-Glycero-D-manno-heptose1-7-bisphosphate → H+ + Phosphate + D-Glycero-D-manno-heptose1-phosphate  (cytosol)
   Genes: unknown gene
   Note: PROTEIN_ASSOCIATION:Unknown;KEGG_RID:R05647;PROTEIN_CLASS:3.1.-.-

17. D-glycero-D-manno-hepose 1-phosphate adenyltransferase, EC 2.7.7.70
   ATP + D-Glycero-D-manno-heptose1-phosphate → PPi + ADP-D-glycero-D-manno-heptose  (cytosol)
   Genes: unknown gene
   Note: PROTEIN_ASSOCIATION:Unknown;KEGG_RID:R05644;PROTEIN_CLASS:2.7.-.-

18. ADP-D-glycero-D-manno-heptose 6-epimerase, EC 5.1.3.20
   ADP-D-glycero-D-manno-heptose → ADP-L-glycero-D-manno-heptose  (cytosol)
   Genes: unknown gene
   Note: PROTEIN_ASSOCIATION:Unknown;KEGG_RID:R05176;PROTEIN_CLASS:5.1.3.20

Subsystem: Lipopolysaccharide biosynthesis